AGORA2 Blautia hydrogenotrophica DSM 10507: Alanine and aspartate metabolism
Organism: Blautia hydrogenotrophica DSM 10507
10 reactions and 22 genes.

1. Alanine glyoxylate aminotransferase (irreversible), EC 2.6.1.44
   L-alanine + glyoxylate → Glycine + Pyruvate  (cytosol)
   Genes: 476272.5.peg.1985

2. Alanine Racemase, EC 5.1.1.1
   L-alanine ⇌ D-alanine  (cytosol)
   Genes: 476272.5.128.peg

3. D-alanine--D-alanine ligase (EC 6.3.2.4)
   2 D-alanine + ATP → ADP + D-Alanyl-D-alanine + H+ + phosphate  (cytosol)
   Genes: 476272.5.peg.3138

4. Argininosuccinate Lyase, EC 4.3.2.1
   N(omega)-(L-Arginino)succinate ⇌ L-arginine + Fumarate  (cytosol)
   Genes: 476272.5.2499_25.peg or 476272.5.364_26.peg

5. Argininosuccinate Synthase, EC 6.3.4.5
   L-aspartate + ATP + L-citrulline → AMP + N(omega)-(L-Arginino)succinate + H+ + Diphosphate  (cytosol)
   Genes: 476272.5.2606_23.peg

6. Asparagine Synthase (Glutamine-Hydrolysing), EC 6.3.5.4
   L-aspartate + ATP + L-glutamine + H2O → AMP + L-asparagine + L-glutamate + H+ + Diphosphate  (cytosol)
   Genes: 476272.5.514_11.peg

7. L-Asparagine Amidohydrolase / Cyanoamino Acid Metabolism / Nitrogen Metabolism Ec:3.5.1.1 Ec:3.5.1.38
   L-asparagine + H2O → L-aspartate + Ammonium  (cytosol)
   Genes: 476272.5.1863_16.peg or 476272.5.1894_15.peg

8. asparagine synthetase, EC 6.3.1.1
   L-aspartate + ATP + Ammonium → AMP + L-asparagine + H+ + Diphosphate  (cytosol)
   Genes: 476272.5.929.peg

9. L-aspartase, EC 4.3.1.1
   L-aspartate → Fumarate + Ammonium  (cytosol)
   Genes: 476272.5.peg.2121

10. Aspartate Transaminase, EC 2.6.1.1
   2-Oxoglutarate + L-aspartate ⇌ L-glutamate + Oxaloacetate  (cytosol)
   Genes: 476272.5.1072.peg or 476272.5.1332.peg or 476272.5.1445.peg or 476272.5.1754.peg or 476272.5.1822.peg or 476272.5.1919.peg or 476272.5.2176.peg or 476272.5.336.peg or 476272.5.473.peg or 476272.5.673.peg or 476272.5.873.peg

Genes: 476272.5.peg.1985, 476272.5.peg.3138, 476272.5.128.peg, 476272.5.2499_25.peg, 476272.5.364_26.peg, 476272.5.2606_23.peg, 476272.5.514_11.peg, 476272.5.929.peg, 476272.5.peg.2121, 476272.5.1072.peg, 476272.5.1332.peg, 476272.5.1445.peg, 476272.5.1754.peg, 476272.5.1822.peg, 476272.5.1919.peg, 476272.5.2176.peg, 476272.5.336.peg, 476272.5.473.peg, 476272.5.673.peg, 476272.5.873.peg, 476272.5.1863_16.peg, 476272.5.1894_15.peg